# Nucleotide metabolism - Gibbsiella quercinecans
KEGG pathway gqu01232
Organism: Gibbsiella quercinecans (Prokaryotes > Bacteria > Enterobacteria > Gibbsiella)
Genes are placed on KEGG's reference pathway by orthology. The organism may not use every step.
Class: Pathway map

[Deoxyribonucleotide biosynthesis, ADP/GDP/CDP/UDP => dATP/dGTP/dCTP/dUTP (module M00053, complete in this genome)]
(1) ADP => dADP. dADP + Thioredoxin disulfide + H2O <=> Thioredoxin + ADP (R02017, EC 1.17.4.1). Catalysed by ribonucleoside-diphosphate reductase alpha chain: AWC35_17085, AWC35_19885; ribonucleoside-diphosphate reductase beta chain: AWC35_17080, AWC35_19880.
(2) dADP <=> dATP. ATP + dADP <=> ADP + dATP (R01137, EC 2.7.4.6). Catalysed by nucleoside-diphosphate kinase: AWC35_17670.
(3) New starting compound: GDP => dGDP. dGDP + Thioredoxin disulfide + H2O <=> GDP + Thioredoxin (R02019, EC 1.17.4.1). Catalysed by ribonucleoside-diphosphate reductase alpha chain: AWC35_17085, AWC35_19885; ribonucleoside-diphosphate reductase beta chain: AWC35_17080, AWC35_19880.
(4) dGDP <=> dGTP. ATP + dGDP <=> ADP + dGTP (R01857, EC 2.7.4.6). Catalysed by nucleoside-diphosphate kinase: AWC35_17670.
(5) New starting compound: CDP => dCDP. dCDP + Thioredoxin disulfide + H2O <=> Thioredoxin + CDP (R02024, EC 1.17.4.1). Catalysed by ribonucleoside-diphosphate reductase alpha chain: AWC35_17085, AWC35_19885; ribonucleoside-diphosphate reductase beta chain: AWC35_17080, AWC35_19880.
(6) dCDP <=> dCTP. ATP + dCDP <=> ADP + dCTP (R02326, EC 2.7.4.6). Catalysed by nucleoside-diphosphate kinase: AWC35_17670.
(7) New starting compound: UDP <=> dUDP. dUDP + Thioredoxin disulfide + H2O <=> Thioredoxin + UDP (R02018, EC 1.17.4.1). Catalysed by ribonucleoside-diphosphate reductase alpha chain: AWC35_17085, AWC35_19885; ribonucleoside-diphosphate reductase beta chain: AWC35_17080, AWC35_19880.
(8) dUDP <=> dUTP. ATP + dUDP <=> ADP + dUTP (R02331, EC 2.7.4.6). Catalysed by nucleoside-diphosphate kinase: AWC35_17670.

[Pyrimidine deoxyribonucleotide biosynthesis, UDP => dTTP (module M00938, complete in this genome)]
(1) UDP <=> dUDP. Reaction R02018 (AWC35_17085, AWC35_19885, AWC35_17080, AWC35_19880), as in step 7 of module M00053.
(2) dUDP <=> dUTP. Reaction R02331 (AWC35_17670), as in step 8 of module M00053.
(3) dUTP => dUMP. dUTP + H2O <=> dUMP + Diphosphate (R02100, EC 3.6.1.23). Catalysed by dUTP diphosphatase: AWC35_11915.
(4) dUMP => dTMP. dUMP + 5,10-Methylenetetrahydrofolate <=> Dihydrofolate + dTMP (R02101, EC 2.1.1.45). Catalysed by thymidylate synthase: AWC35_16595.
(5) dTMP => dTDP. ATP + dTMP <=> ADP + dTDP (R02094, EC 2.7.4.9). Catalysed by dTMP kinase: AWC35_01060.
(6) dTDP <=> dTTP. ATP + dTDP <=> ADP + dTTP (R02093, EC 2.7.4.6). Catalysed by nucleoside-diphosphate kinase: AWC35_17670.

[Guanine ribonucleotide biosynthesis, IMP => GDP,GTP (module M00050, complete in this genome)]
(1) IMP => Xanthosine 5'-phosphate. IMP + NAD+ + H2O <=> Xanthosine 5'-phosphate + NADH + H+ (R01130, EC 1.1.1.205). Catalysed by IMP dehydrogenase: AWC35_17725.
(2) Xanthosine 5'-phosphate => GMP. ATP + Xanthosine 5'-phosphate + Ammonia <=> AMP + Diphosphate + GMP (R01230, EC 6.3.5.2). Catalysed by GMP synthase (glutamine-hydrolysing): AWC35_15005, guaA (AWC35_17730). Alternatively: ATP + Xanthosine 5'-phosphate + L-Glutamine + H2O <=> AMP + Diphosphate + GMP + L-Glutamate (R01231, EC 6.3.5.2). Catalysed by GMP synthase (glutamine-hydrolysing): AWC35_15005, guaA.
(3) GMP <=> GDP. ATP + GMP <=> ADP + GDP (R00332, EC 2.7.4.8). Catalysed by guanylate kinase: AWC35_11720.
(4) GDP <=> GTP. ATP + GDP <=> ADP + GTP (R00330, EC 2.7.4.6). Catalysed by nucleoside-diphosphate kinase: AWC35_17670.

[Pyrimidine ribonucleotide biosynthesis, UMP => UDP/UTP,CDP/CTP (module M00052, complete in this genome)]
(1) UMP <=> UDP. ATP + UMP <=> ADP + UDP (R00158, EC 2.7.4.22). Catalysed by uridylate kinase: AWC35_16800.
(2) UDP <=> UTP. ATP + UDP <=> ADP + UTP (R00156, EC 2.7.4.6). Catalysed by nucleoside-diphosphate kinase: AWC35_17670.
(3) UTP => CTP. ATP + UTP + Ammonia <=> ADP + Orthophosphate + CTP (R00571, EC 6.3.4.2). Catalysed by CTP synthase: pyrG (AWC35_08365), AWC35_23900. Alternatively: ATP + UTP + L-Glutamine + H2O <=> ADP + Orthophosphate + CTP + L-Glutamate (R00573, EC 6.3.4.2). Catalysed by CTP synthase: pyrG, AWC35_23900.
(4) CTP <=> CDP. ATP + CDP <=> ADP + CTP (R00570, EC 2.7.4.6). Catalysed by nucleoside-diphosphate kinase: AWC35_17670.

[Adenine ribonucleotide degradation, AMP => Urate (module M00958, complete in this genome)]
(1) AMP => IMP. Reaction R00181. No gene is listed for this step.
(2) IMP => Inosine. IMP + H2O <=> Inosine + Orthophosphate (R01126, EC 3.1.3.5). Catalysed by 5'-nucleotidase: AWC35_05575; 5'/3'-nucleotidase: surE (AWC35_08260); 5'-nucleotidase / UDP-sugar diphosphatase: ushA (AWC35_06150).
(3) From the substrate of step 1: AMP => Adenosine. AMP + H2O <=> Adenosine + Orthophosphate (R00183, EC 3.1.3.5). Catalysed by 5'-nucleotidase: AWC35_05575; 5'/3'-nucleotidase: surE; 5'-nucleotidase / UDP-sugar diphosphatase: ushA.
(4) Adenosine => Inosine. Adenosine + H2O <=> Inosine + Ammonia (R01560, EC 3.5.4.4). Catalysed by adenosine deaminase: AWC35_23415; purine-nucleoside/S-methyl-5'-thioadenosine phosphorylase / adenosine deaminase: AWC35_08010.
(5) Inosine <=> Hypoxanthine. Inosine + Orthophosphate <=> Hypoxanthine + alpha-D-Ribose 1-phosphate (R01863, EC 2.4.2.1). Catalysed by purine-nucleoside phosphorylase: deoD (AWC35_08950); purine-nucleoside/S-methyl-5'-thioadenosine phosphorylase / adenosine deaminase: AWC35_08010; purine/pyrimidine-nucleoside phosphorylase: AWC35_06630.
(6) Hypoxanthine => Xanthine. Hypoxanthine + NAD+ + H2O <=> Xanthine + NADH + H+ (R01768, EC 1.17.1.4). Catalysed by xanthine dehydrogenase small subunit: AWC35_02010; xanthine dehydrogenase large subunit: AWC35_02005.
(7) Xanthine => Urate. Xanthine + NAD+ + H2O <=> Urate + NADH + H+ (R02103, EC 1.17.1.4). Catalysed by xanthine dehydrogenase small subunit: AWC35_02010; xanthine dehydrogenase large subunit: AWC35_02005.

[Adenine ribonucleotide biosynthesis, IMP => ADP,ATP (module M00049, complete in this genome)]
(1) IMP => N6-(1,2-Dicarboxyethyl)-AMP. GTP + IMP + L-Aspartate <=> GDP + Orthophosphate + N6-(1,2-Dicarboxyethyl)-AMP (R01135, EC 6.3.4.4). Catalysed by adenylosuccinate synthase: AWC35_09400.
(2) N6-(1,2-Dicarboxyethyl)-AMP => AMP. N6-(1,2-Dicarboxyethyl)-AMP <=> Fumarate + AMP (R01083, EC 4.3.2.2). Catalysed by adenylosuccinate lyase: AWC35_00855.
(3) AMP <=> ADP. ATP + AMP <=> 2 ADP (R00127, EC 2.7.4.3). Catalysed by adenylate kinase: adk (AWC35_06185).
(4) ADP <=> ATP. ATP + NDP <=> ADP + Nucleoside triphosphate (R00331, EC 2.7.4.6). Catalysed by nucleoside-diphosphate kinase: AWC35_17670.

[Guanine ribonucleotide degradation, GMP => Urate (module M00959, complete in this genome)]
(1) GMP => Guanosine. GMP + H2O <=> Guanosine + Orthophosphate (R01227, EC 3.1.3.5). Catalysed by 5'-nucleotidase: AWC35_05575; 5'/3'-nucleotidase: surE; 5'-nucleotidase / UDP-sugar diphosphatase: ushA.
(2) Guanosine <=> Guanine. Guanosine + Orthophosphate <=> Guanine + alpha-D-Ribose 1-phosphate (R02147, EC 2.4.2.1). Catalysed by purine-nucleoside phosphorylase: deoD; purine-nucleoside/S-methyl-5'-thioadenosine phosphorylase / adenosine deaminase: AWC35_08010; purine/pyrimidine-nucleoside phosphorylase: AWC35_06630.
(3) Guanine => Xanthine. Guanine + H2O <=> Xanthine + Ammonia (R01676, EC 3.5.4.3). Catalysed by guanine deaminase: AWC35_23515.
(4) Xanthine => Urate. Reaction R02103 (AWC35_02010, AWC35_02005), as in step 7 of module M00958.

[Further reactions]
- AMP => Adenine. AMP + H2O <=> Adenine + D-Ribose 5-phosphate (R00182, EC 3.2.2.4). Catalysed by AMP nucleosidase: AWC35_21020; pyrimidine/purine-5'-nucleotide nucleosidase: AWC35_16705.
- Adenine <=> AMP. AMP + Diphosphate <=> Adenine + 5-Phospho-alpha-D-ribose 1-diphosphate (R00190, EC 2.4.2.7). Catalysed by adenine phosphoribosyltransferase: AWC35_06210.
- Hypoxanthine => IMP. IMP + Diphosphate <=> Hypoxanthine + 5-Phospho-alpha-D-ribose 1-diphosphate (R01132, EC 2.4.2.8). Catalysed by hypoxanthine phosphoribosyltransferase: AWC35_15965.
- GMP => IMP. IMP + Ammonia + NADP+ <=> GMP + NADPH + H+ (R01134, EC 1.7.1.7). Catalysed by GMP reductase: AWC35_08450.
- dGTP => Deoxyguanosine. dGTP + H2O <=> Deoxyguanosine + Triphosphate (R01856, EC 3.1.5.1). Catalysed by dGTPase: AWC35_08395.
- dGMP => Deoxyguanosine. dGMP + H2O <=> Deoxyguanosine + Orthophosphate (R01968, EC 3.1.3.5, 3.1.3.89). Catalysed by 5'-nucleotidase: AWC35_05575; 5'/3'-nucleotidase: surE; 5'-deoxynucleotidase: AWC35_19725; 5'-nucleotidase / UDP-sugar diphosphatase: ushA.
- Deoxyguanosine <=> Guanine. Deoxyguanosine + Orthophosphate <=> Guanine + 2-Deoxy-D-ribose 1-phosphate (R01969, EC 2.4.2.1). Catalysed by purine-nucleoside phosphorylase: deoD.
- Guanine => GMP. GMP + Diphosphate <=> Guanine + 5-Phospho-alpha-D-ribose 1-diphosphate (R01229, EC 2.4.2.22, 2.4.2.8). Catalysed by hypoxanthine phosphoribosyltransferase: AWC35_15965; xanthine phosphoribosyltransferase: AWC35_15685.
- dGMP <=> dGDP. ATP + dGMP <=> ADP + dGDP (R02090, EC 2.7.4.8). Catalysed by guanylate kinase: AWC35_11720.
- CMP => Cytosine. CMP + H2O <=> Cytosine + D-Ribose 5-phosphate (R00510, EC 3.2.2.10). Catalysed by pyrimidine/purine-5'-nucleotide nucleosidase: AWC35_16705.
- Cytosine => Uracil. Cytosine + H2O <=> Uracil + Ammonia (R00974, EC 3.5.4.1). Catalysed by cytosine/creatinine deaminase: AWC35_05895, AWC35_12890.
- Uracil => UMP. UMP + Diphosphate <=> Uracil + 5-Phospho-alpha-D-ribose 1-diphosphate (R00966, EC 2.4.2.9). Catalysed by uracil phosphoribosyltransferase: upp (AWC35_18480).
- UMP => Uridine. UMP + H2O <=> Uridine + Orthophosphate (R00963, EC 3.1.3.5). Catalysed by 5'-nucleotidase: AWC35_05575; 5'/3'-nucleotidase: surE; 5'-nucleotidase / UDP-sugar diphosphatase: ushA.
- Uridine => UMP. ATP + Uridine <=> ADP + UMP (R00964, EC 2.7.1.48). Catalysed by uridine kinase: AWC35_04325.
- UMP => Uracil. UMP + H2O <=> Uracil + D-Ribose 5-phosphate (R12955, EC 3.2.2.10). Catalysed by pyrimidine/purine-5'-nucleotide nucleosidase: AWC35_16705.
- Uridine => UMP. GTP + Uridine <=> GDP + UMP (R00968, EC 2.7.1.48). Catalysed by uridine kinase: AWC35_04325.
- Uridine <=> Uracil. Uridine + Orthophosphate <=> Uracil + alpha-D-Ribose 1-phosphate (R01876, EC 2.4.2.2, 2.4.2.3). Catalysed by uridine phosphorylase: AWC35_10320; purine/pyrimidine-nucleoside phosphorylase: AWC35_06630.
- CMP => Cytidine. CMP + H2O <=> Cytidine + Orthophosphate (R00511, EC 3.1.3.5). Catalysed by 5'-nucleotidase: AWC35_05575; 5'/3'-nucleotidase: surE; 5'-nucleotidase / UDP-sugar diphosphatase: ushA.
- Cytidine => CMP. ATP + Cytidine <=> ADP + CMP (R00513, EC 2.7.1.48). Catalysed by uridine kinase: AWC35_04325.
- CMP <=> CDP. ATP + CMP <=> ADP + CDP (R00512, EC 2.7.4.25). Catalysed by CMP/dCMP kinase: AWC35_20190.
- Cytidine => CMP. GTP + Cytidine <=> GDP + CMP (R00517, EC 2.7.1.48). Catalysed by uridine kinase: AWC35_04325.
- Cytidine => Uridine. Cytidine + H2O <=> Uridine + Ammonia (R01878, EC 3.5.4.5). Catalysed by cytidine deaminase: AWC35_04385.
- Cytidine <=> Cytosine. Cytidine + Orthophosphate <=> Cytosine + alpha-D-Ribose 1-phosphate (R02296, EC 2.4.2.2). Catalysed by purine/pyrimidine-nucleoside phosphorylase: AWC35_06630.
- dCTP => dCMP. dCTP + H2O <=> dCMP + Diphosphate (R01668, EC 3.6.1.65). Catalysed by (d)CTP diphosphatase: AWC35_00110.
- dUMP => dUDP. ATP + dUMP <=> ADP + dUDP (R02098, EC 2.7.4.9). Catalysed by dTMP kinase: AWC35_01060.
- dUMP => Deoxyuridine. dUMP + H2O <=> Deoxyuridine + Orthophosphate (R02102, EC 3.1.3.5, 3.1.3.89). Catalysed by 5'-nucleotidase: AWC35_05575; 5'/3'-nucleotidase: surE; 5'-deoxynucleotidase: AWC35_19725; 5'-nucleotidase / UDP-sugar diphosphatase: ushA.
- Deoxyuridine => dUMP. ATP + Deoxyuridine <=> ADP + dUMP (R02099, EC 2.7.1.21). Catalysed by thymidine kinase: AWC35_00030, AWC35_24580.
- dCMP => Deoxycytidine. dCMP + H2O <=> Deoxycytidine + Orthophosphate (R01664, EC 3.1.3.5, 3.1.3.89). Catalysed by 5'-nucleotidase: AWC35_05575; 5'/3'-nucleotidase: surE; 5'-deoxynucleotidase: AWC35_19725; 5'-nucleotidase / UDP-sugar diphosphatase: ushA.
- dCMP <=> dCDP. ATP + dCMP <=> ADP + dCDP (R01665, EC 2.7.4.25). Catalysed by CMP/dCMP kinase: AWC35_20190.
- Deoxycytidine => Deoxyuridine. Deoxycytidine + H2O <=> Deoxyuridine + Ammonia (R02485, EC 3.5.4.5). Catalysed by cytidine deaminase: AWC35_04385.
- dCTP => dUTP. dCTP + H2O <=> dUTP + Ammonia (R02325, EC 3.5.4.13). Catalysed by dCTP deaminase: AWC35_04320.
- dTMP => Thymidine. dTMP + H2O <=> Thymidine + Orthophosphate (R01569, EC 3.1.3.5, 3.1.3.89). Catalysed by 5'-nucleotidase: AWC35_05575; 5'/3'-nucleotidase: surE; 5'-deoxynucleotidase: AWC35_19725; 5'-nucleotidase / UDP-sugar diphosphatase: ushA.
- Thymidine => dTMP. ATP + Thymidine <=> ADP + dTMP (R01567, EC 2.7.1.21). Catalysed by thymidine kinase: AWC35_00030, AWC35_24580.
- dTMP => Thymine. dTMP + H2O <=> Thymine + 2-Deoxy-D-ribose 1-phosphate (R12956, EC 3.2.2.10). Catalysed by pyrimidine/purine-5'-nucleotide nucleosidase: AWC35_16705.
- Thymidine <=> Thymine. Thymidine + Orthophosphate <=> Thymine + 2-Deoxy-D-ribose 1-phosphate (R01570, EC 2.4.2.2, 2.4.2.4). Catalysed by thymidine phosphorylase: AWC35_08960; purine/pyrimidine-nucleoside phosphorylase: AWC35_06630.
- dTTP => dTMP. dTTP + H2O <=> dTMP + Diphosphate (R11323, EC 3.6.1.9). Catalysed by nucleoside triphosphate diphosphatase: mazG (AWC35_08370).
- Inosine <=> IMP. ATP + Inosine <=> ADP + IMP (R01131, EC 2.7.1.73). Catalysed by inosine kinase: AWC35_06165.
- Adenosine <=> Adenine. Adenosine + Orthophosphate <=> Adenine + alpha-D-Ribose 1-phosphate (R01561, EC 2.4.2.1). Catalysed by purine-nucleoside phosphorylase: deoD; purine-nucleoside/S-methyl-5'-thioadenosine phosphorylase / adenosine deaminase: AWC35_08010; purine/pyrimidine-nucleoside phosphorylase: AWC35_06630.
- Xanthine => Xanthosine 5'-phosphate. Xanthosine 5'-phosphate + Diphosphate <=> Xanthine + 5-Phospho-alpha-D-ribose 1-diphosphate (R02142, EC 2.4.2.22, 2.4.2.8). Catalysed by hypoxanthine phosphoribosyltransferase: AWC35_15965; xanthine phosphoribosyltransferase: AWC35_15685.
- Xanthosine 5'-phosphate => Xanthosine. Xanthosine 5'-phosphate + H2O <=> Xanthosine + Orthophosphate (R02719, EC 3.1.3.5). Catalysed by 5'-nucleotidase: AWC35_05575; 5'/3'-nucleotidase: surE; 5'-nucleotidase / UDP-sugar diphosphatase: ushA.
- Xanthosine <=> Xanthine. Xanthosine + Orthophosphate <=> Xanthine + alpha-D-Ribose 1-phosphate (R02297, EC 2.4.2.1). Catalysed by purine-nucleoside phosphorylase: deoD; purine/pyrimidine-nucleoside phosphorylase: AWC35_06630.
- ATP => AMP. ATP + H2O <=> AMP + Diphosphate (R00087, EC 3.6.1.9). Catalysed by nucleoside triphosphate diphosphatase: mazG.
- ATP => dATP. ATP + Formate <=> dATP + CO2 + H2O (R11634, EC 1.1.98.6). Catalysed by ribonucleoside-triphosphate reductase (formate): AWC35_09065.
- GTP => GMP. GTP + H2O <=> GMP + Diphosphate (R00426, EC 3.6.1.9). Catalysed by nucleoside triphosphate diphosphatase: mazG.
- GTP => dGTP. GTP + Formate <=> dGTP + CO2 + H2O (R11633, EC 1.1.98.6). Catalysed by ribonucleoside-triphosphate reductase (formate): AWC35_09065.
- UTP => UMP. UTP + H2O <=> UMP + Diphosphate (R00662, EC 3.6.1.9). Catalysed by nucleoside triphosphate diphosphatase: mazG.
- UTP => dUTP. UTP + Formate <=> dUTP + CO2 + H2O (R11635, EC 1.1.98.6). Catalysed by ribonucleoside-triphosphate reductase (formate): AWC35_09065.
- CTP => CMP. CTP + H2O <=> CMP + Diphosphate (R00515, EC 3.6.1.65, 3.6.1.9). Catalysed by nucleoside triphosphate diphosphatase: mazG; (d)CTP diphosphatase: AWC35_00110.
- CTP => dCTP. CTP + Formate <=> dCTP + CO2 + H2O (R11636, EC 1.1.98.6). Catalysed by ribonucleoside-triphosphate reductase (formate): AWC35_09065.
- Guanosine <=> GMP. ATP + Guanosine <=> ADP + GMP (R01228, EC 2.7.1.73). Catalysed by inosine kinase: AWC35_06165.
- XTP => Xanthosine 5'-phosphate. XTP + H2O <=> Xanthosine 5'-phosphate + Diphosphate (R02720, EC 3.6.1.66). Catalysed by XTP/dITP diphosphohydrolase: AWC35_15785.
- dIDP <=> dITP. ATP + dIDP <=> ADP + dITP (R03530, EC 2.7.4.6). Catalysed by nucleoside-diphosphate kinase: AWC35_17670.
- dITP => 2'-Deoxyinosine 5'-phosphate. dITP + H2O <=> 2'-Deoxyinosine 5'-phosphate + Diphosphate (R03531, EC 3.6.1.66). Catalysed by XTP/dITP diphosphohydrolase: AWC35_15785.
- 2'-Deoxyinosine 5'-phosphate => Deoxyinosine. 2'-Deoxyinosine 5'-phosphate + H2O <=> Deoxyinosine + Orthophosphate (R12958, EC 3.1.3.5, 3.1.3.89). Catalysed by 5'-nucleotidase: AWC35_05575; 5'/3'-nucleotidase: surE; 5'-deoxynucleotidase: AWC35_19725; 5'-nucleotidase / UDP-sugar diphosphatase: ushA.
- Deoxyinosine <=> Hypoxanthine. Deoxyinosine + Orthophosphate <=> Hypoxanthine + 2-Deoxy-D-ribose 1-phosphate (R02748, EC 2.4.2.1). Catalysed by purine-nucleoside phosphorylase: deoD.
- XTP => XDP. XTP + H2O <=> XDP + Orthophosphate (R12589, EC 3.6.1.73). Catalysed by inosine/xanthosine triphosphatase: yjjX (AWC35_08880).
- ITP => IDP. ITP + H2O <=> IDP + Orthophosphate (R00719, EC 3.6.1.73). Catalysed by inosine/xanthosine triphosphatase: yjjX.
- IDP <=> ITP. ATP + IDP <=> ADP + ITP (R00722, EC 2.7.4.6). Catalysed by nucleoside-diphosphate kinase: AWC35_17670.
- dAMP <=> dADP. ATP + dAMP <=> ADP + dADP (R01547, EC 2.7.4.3). Catalysed by adenylate kinase: adk.
- dAMP => Deoxyadenosine. dAMP + H2O <=> Deoxyadenosine + Orthophosphate (R02088, EC 3.1.3.5, 3.1.3.89). Catalysed by 5'-nucleotidase: AWC35_05575; 5'/3'-nucleotidase: surE; 5'-deoxynucleotidase: AWC35_19725; 5'-nucleotidase / UDP-sugar diphosphatase: ushA.
- Deoxyadenosine => Deoxyinosine. Deoxyadenosine + H2O <=> Deoxyinosine + Ammonia (R02556, EC 3.5.4.4). Catalysed by adenosine deaminase: AWC35_23415.
- Deoxyadenosine <=> Adenine. Deoxyadenosine + Orthophosphate <=> Adenine + 2-Deoxy-D-ribose 1-phosphate (R02557, EC 2.4.2.1). Catalysed by purine-nucleoside phosphorylase: deoD.

[Modules complete in this genome]
- Adenine ribonucleotide biosynthesis, IMP => ADP,ATP (M00049)
- Guanine ribonucleotide biosynthesis, IMP => GDP,GTP (M00050)
- Pyrimidine ribonucleotide biosynthesis, UMP => UDP/UTP,CDP/CTP (M00052)
- Deoxyribonucleotide biosynthesis, ADP/GDP/CDP/UDP => dATP/dGTP/dCTP/dUTP (M00053)
- Pyrimidine deoxyribonucleotide biosynthesis, UDP => dTTP (M00938)
- Guanine ribonucleotide degradation, GMP => Urate (M00959)
- Adenine ribonucleotide degradation, AMP => Urate (M00958)
